Cardiolipin Biosynthesis CL(13:0/14:0/18:2(9Z,11Z)/20:0) (SMP0225604)

Organism: Homo sapiens
Category: Metabolite Pathway / Metabolic

Description:
Cardiolipin (CL) is an important component of the inner mitochondrial membrane where it constitutes about 20% of the total lipid composition. It is essential for the optimal function of numerous enzymes that are involved in mitochondrial energy metabolism (Wikipedia). Cardiolipin biosynthesis occurs mainly in the mitochondria, but there also exists an alternative synthesis route for CDP-diacylglycerol that takes place in the endoplasmic reticulum. This second route may supplement this pathway. All membrane-localized enzymes are coloured dark green in the image. First, dihydroxyacetone phosphate (or glycerone phosphate) from glycolysis is used by the cytosolic enzyme glycerol-3-phosphate dehydrogenase [NAD(+)] to synthesize sn-glycerol 3-phosphate. Second, the mitochondrial outer membrane enzyme glycerol-3-phosphate acyltransferase esterifies an acyl-group to the sn-1 position of sn-glycerol 3-phosphate to form 1-acyl-sn-glycerol 3-phosphate (lysophosphatidic acid or LPA). Third, the enzyme 1-acyl-sn-glycerol-3-phosphate acyltransferase converts LPA into phosphatidic acid (PA or 1,2-diacyl-sn-glycerol 3-phosphate) by esterifying an acyl-group to the sn-2 position of the glycerol backbone. PA is then transferred to the inner mitochondrial membrane to continue cardiolipin synthesis. Fourth, magnesium-dependent phosphatidate cytidylyltransferase catalyzes the conversion of PA into CDP-diacylglycerol. Fifth, CDP-diacylglycerol--glycerol-3-phosphate 3-phosphatidyltransferase synthesizes phosphatidylglycerophosphate (PGP). Sixth, phosphatidylglycerophosphatase and protein-tyrosine phosphatase dephosphorylates PGP to form phosphatidylglycerol (PG). Last, cardiolipin synthase catalyzes the synthesis of cardiolipin by transferring a phosphatidyl group from a second CDP-diacylglycerol to PG. It requires a divalent metal cation cofactor.

References:
PMID 16678169, PMID 21173190, PMID 22409430, PMID 16460752, PMID 24549054, PMID 7772607, PMID 14702039, PMID 17974005